SRR9220361.asm1 (Gibbons-Lab/2021_microbiome_course_data): Valine, leucine and isoleucine degradation
Organism: an organism or community that the file does not name
8 reactions and 8 genes.
The model file names no subsystems; reactions are grouped by the subsystem or pathway that their identifiers have in BiGG, VMH, KEGG or MetaCyc, so a group may be only a fragment of its pathway.

1. 2 Methylprop 2 enoyl CoA  2 Methylbut 2 enoyl CoA (ECOAH9ir), EC 4.2.1.17
   Trans-2-Methylbut-2-enoyl-CoA + H2O => (S)-3-Hydroxy-2-methylbutyryl-CoA  (cytosol)

2. 3 hydroxyacyl CoA dehydrogenase  2 Methylacetoacetyl CoA (HACD9), EC 1.1.1.178, 1.1.1.35
   (S)-3-Hydroxy-2-methylbutyryl-CoA + NAD+ <=> 2-Methyl-3-acetoacetyl-CoA + H+ + NADH  (cytosol)
   Genes: k141_149_43

3. 2-Methylacetyl-CoA thiolase (MACCOAT), EC 2.3.1.16, 2.3.1.9
   2-Methyl-3-acetoacetyl-CoA + CoA => Acetyl-CoA + Propanoyl-CoA  (cytosol)
   Genes: k141_49_93

4. Methylcrotonoyl-CoA carboxylase (MCCC), EC 6.4.1.4
   3-Methylbut-2-enoyl-CoA + ATP + Bicarbonate => 3-Methylglutaconyl-CoA + ADP + H+ + Phosphate  (cytosol)
   Genes: k141_149_39 or k141_58_34

5. Methylglutaconyl-CoA hydratase (MGCH), EC 4.2.1.18
   3-Methylglutaconyl-CoA + H2O <=> Hydroxymethylglutaryl CoA  (cytosol)

6. 2-oxoisovalerate dehydrogenase (acylating; 4-methyl-2-oxopentaoate) (OIVD1r), EC 1.2.1.25
   4-Methyl-2-oxopentanoate + CoA + NAD+ <=> CO2 + Isovaleryl-CoA + NADH  (cytosol)
   Genes: k141_27_55 or (k141_27_53 and k141_27_54 and k141_27_55) or (k141_27_53 and k141_27_55 and k141_27_56) or (k141_27_54 and k141_27_55 and k141_27_56) or (k141_27_53 and k141_27_54 and k141_27_55 and k141_27_56)

7. 2-oxoisovalerate dehydrogenase (acylating; 3-methyl-2-oxobutanoate) (OIVD2), EC 1.2.1.25
   3-Methyl-2-oxobutanoate + CoA + NAD+ => CO2 + Isobutyryl-CoA + NADH  (cytosol)
   Genes: k141_27_55 or (k141_27_53 and k141_27_54 and k141_27_55) or (k141_27_53 and k141_27_55 and k141_27_56) or (k141_27_54 and k141_27_55 and k141_27_56) or (k141_27_53 and k141_27_54 and k141_27_55 and k141_27_56)

8. 2-oxoisovalerate dehydrogenase (acylating; 3-methyl-2-oxopentanoate) (OIVD3), EC 1.2.1.25
   (S)-3-Methyl-2-oxopentanoate + CoA + NAD+ => 2-Methylbutanoyl-CoA + CO2 + NADH  (cytosol)
   Genes: k141_27_55 or (k141_27_53 and k141_27_54 and k141_27_55) or (k141_27_53 and k141_27_55 and k141_27_56) or (k141_27_54 and k141_27_55 and k141_27_56) or (k141_27_53 and k141_27_54 and k141_27_55 and k141_27_56)